One subsystem of ST32125_grampos_2022gapclosed (jeremymchacon/comets_protocols), a genome-scale metabolic model of an organism or community that the file does not name: 7 reactions and 14 genes.
The model file names no subsystems; reactions are grouped by the subsystem or pathway that their identifiers have in BiGG, VMH, KEGG or MetaCyc, so a group may be only a fragment of its pathway.

- FAD + Glycerol 3-phosphate -> Dihydroxyacetone phosphate + FADH2 in the cytosol. Glycerol-3-phosphate dehydrogenase (FAD) (EC 1.1.99.5), encoded by ST2767729545.
- H+ + NADPH + Succinic semialdehyde <-> Gamma-hydroxybutyrate + NADP+ in the cytosol. Gamma-hydroxybutyrate dehydrogenase (NADPH) (EC 1.1.1.-, 1.1.1.), encoded by ST2767724337.
- Butanoyl-CoA <-> Isobutyryl-CoA in the cytosol. Isobutyryl-CoA mutase (EC 5.4.99.13), encoded by G_ST2767726260 and ST2767726332.
- Myo-Inositol + NAD+ -> H+ + NADH + 2-Inosose in the cytosol. Inositol 2-dehydrogenase (EC 1.1.1.18), encoded by G_ST2767724691 or ST2767730534 or ST2767730780.
- Acetoacetate + Succinyl-CoA -> Acetoacetyl-CoA + Succinate in the cytosol. 3-oxoacid CoA-transferase (Succinyl-CoA: acetoacetate) (EC 2.8.3.5), encoded by G_ST2767724283 or (G_ST2767724282 and ST2767724283).
- Menaquinone 8 [cytosol] + Succinate [cytosol] + 2 H+ [periplasm] -> Fumarate [cytosol] + 2 H+ [cytosol] + Menaquinol 8 [cytosol]. Fumarate reductase / succinate dehydrogenase (irreversible) (periplasmic, membrane potential dissipating), encoded by G_ST2767723990 and ST2767723991 and ST2767723992.
- ATP + Phosphate + Pyruvate -> AMP + H+ + Phosphoenolpyruvate + Diphosphate in the cytosol. Pyruvate,phosphate dikinase. (EC 2.7.9.1), encoded by ST2767728608.

Genes: G_ST2767723990, ST2767723991, ST2767723992, ST2767729545, ST2767724337, G_ST2767726260, ST2767726332, G_ST2767724691, ST2767730534, ST2767730780, G_ST2767724283, G_ST2767724282, ST2767724283, ST2767728608

Subsystem: Central Metabolism